Fatty acid elongation in Chlamydia trachomatis L3/404/LN
Subsystem of Path2Models BMID000000142639, a genome-scale metabolic model of Chlamydia trachomatis L3/404/LN. It holds 1 reaction.
The model assigns no subsystems; reactions are grouped by the KEGG pathway of their KEGG reaction, so a group may be only a fragment of its pathway. Arrows are two-way because the pipeline did not curate directions.

reaction | equation | compartment | EC | gene rule | PMID
Palmitoyl-CoA hydrolase | H2O + palmitoyl-CoA <=> H(+) + palmitate + CoA | intracellular | 3.1.2.2, 3.1.2.22 | - | -